Glycolysis / Gluconeogenesis - Bradyrhizobium sp. ORS 278
KEGG pathway bra00010
Organism: Bradyrhizobium sp. ORS 278 (Prokaryotes > Bacteria > Alphaproteobacteria > Bradyrhizobium)
Projected from a reference pathway through KEGG orthologs, so not all of it need apply to this organism.
Class: Metabolism > Carbohydrate metabolism

[Glycolysis (Embden-Meyerhof pathway), glucose => pyruvate (module M00001, complete in this genome)]
1) alpha-D-Glucose => alpha-D-Glucose 6-phosphate. ATP + alpha-D-Glucose <=> ADP + alpha-D-Glucose 6-phosphate (R01786, EC 2.7.1.2). Catalysed by glucokinase: glk (BRADO1576).
2) alpha-D-Glucose 6-phosphate <=> D-Fructose 6-phosphate (R13199, EC 5.3.1.9). Catalysed by transaldolase / glucose-6-phosphate isomerase: BRADO5809.
3) D-Fructose 6-phosphate => D-Fructose 1,6-bisphosphate. ATP + D-Fructose 6-phosphate <=> ADP + D-Fructose 1,6-bisphosphate (R00756, EC 2.7.1.11). Catalysed by 6-phosphofructokinase 2: BRADO1575.
4) D-Fructose 1,6-bisphosphate <=> Glycerone phosphate + D-Glyceraldehyde 3-phosphate (R01068, EC 4.1.2.13). Catalysed by fructose-bisphosphate aldolase, class II: cbbA (BRADO1120), cbbA (BRADO1658).
5) Glycerone phosphate <=> D-Glyceraldehyde 3-phosphate. D-Glyceraldehyde 3-phosphate <=> Glycerone phosphate (R01015, EC 5.3.1.1). Catalysed by triosephosphate isomerase (TIM): tpiA (BRADO4107).
6) D-Glyceraldehyde 3-phosphate <=> 3-Phospho-D-glyceroyl phosphate. D-Glyceraldehyde 3-phosphate + Orthophosphate + NAD+ <=> 3-Phospho-D-glyceroyl phosphate + NADH + H+ (R01061, EC 1.2.1.12). Catalysed by glyceraldehyde 3-phosphate dehydrogenase (phosphorylating): cbbG (BRADO1124).
7) 3-Phospho-D-glyceroyl phosphate <=> 3-Phospho-D-glycerate. ATP + 3-Phospho-D-glycerate <=> ADP + 3-Phospho-D-glyceroyl phosphate (R01512, EC 2.7.2.3). Catalysed by phosphoglycerate kinase: cbbK (BRADO1122).
8) 3-Phospho-D-glycerate <=> 2-Phospho-D-glycerate. 2-Phospho-D-glycerate <=> 3-Phospho-D-glycerate (R01518, EC 5.4.2.11). Catalysed by 2,3-bisphosphoglycerate-dependent phosphoglycerate mutase: gpmA (BRADO0157).
9) 2-Phospho-D-glycerate <=> Phosphoenolpyruvate. 2-Phospho-D-glycerate <=> Phosphoenolpyruvate + H2O (R00658, EC 4.2.1.11). Catalysed by enolase 1/2/3: eno (BRADO4094).
10) Phosphoenolpyruvate => Pyruvate. ATP + Pyruvate <=> ADP + Phosphoenolpyruvate (R00200, EC 2.7.1.40). Catalysed by pyruvate kinase: pyk (BRADO1185), ttuE (BRADO5093).

[Gluconeogenesis, oxaloacetate => fructose-6P (module M00003, complete in this genome)]
1) Oxaloacetate => Phosphoenolpyruvate. ATP + Oxaloacetate <=> ADP + Phosphoenolpyruvate + CO2 (R00341, EC 4.1.1.49). Catalysed by phosphoenolpyruvate carboxykinase (ATP): pckA (BRADO0741).
2) Phosphoenolpyruvate <=> 2-Phospho-D-glycerate. Reaction R00658 (eno), as in step 9 of module M00001.
3) 2-Phospho-D-glycerate <=> 3-Phospho-D-glycerate. Reaction R01518 (gpmA), as in step 8 of module M00001.
4) 3-Phospho-D-glycerate <=> 3-Phospho-D-glyceroyl phosphate. Reaction R01512 (cbbK), as in step 7 of module M00001.
5) 3-Phospho-D-glyceroyl phosphate <=> D-Glyceraldehyde 3-phosphate. Reaction R01061 (cbbG), as in step 6 of module M00001.
6) D-Glyceraldehyde 3-phosphate <=> Glycerone phosphate. Reaction R01015 (tpiA), as in step 5 of module M00001.
7) Glycerone phosphate + D-Glyceraldehyde 3-phosphate <=> D-Fructose 1,6-bisphosphate. Reaction R01068 (cbbA), as in step 4 of module M00001.
8) D-Fructose 1,6-bisphosphate => D-Fructose 6-phosphate. D-Fructose 1,6-bisphosphate + H2O <=> D-Fructose 6-phosphate + Orthophosphate (R00762, EC 3.1.3.11). Catalysed by fructose-1,6-bisphosphatase I: cbbF (BRADO1655); fructose-1,6-bisphosphatase II / sedoheptulose-1,7-bisphosphatase: glpX (BRADO3573).

[Pyruvate oxidation, pyruvate => acetyl-CoA (module M00307, complete in this genome)]
1) Pyruvate + Thiamin diphosphate => 2-(alpha-Hydroxyethyl)thiamine diphosphate. Pyruvate + Thiamin diphosphate <=> 2-(alpha-Hydroxyethyl)thiamine diphosphate + CO2 (R00014, EC 1.2.4.1). Catalysed by pyruvate dehydrogenase E1 component subunit alpha: pdhA (BRADO4087); pyruvate dehydrogenase E1 component subunit beta: pdhB (BRADO4086); pyruvate dehydrogenase E1 component: BRADO2485.
2) 2-(alpha-Hydroxyethyl)thiamine diphosphate + Enzyme N6-(lipoyl)lysine <=> [Dihydrolipoyllysine-residue acetyltransferase] S-acetyldihydrolipoyllysine + Thiamin diphosphate (R03270, EC 1.2.4.1). Catalysed by pyruvate dehydrogenase E1 component subunit alpha: pdhA; pyruvate dehydrogenase E1 component subunit beta: pdhB; pyruvate dehydrogenase E1 component: BRADO2485.
3) [Dihydrolipoyllysine-residue acetyltransferase] S-acetyldihydrolipoyllysine <=> Acetyl-CoA + Enzyme N6-(dihydrolipoyl)lysine. Acetyl-CoA + Enzyme N6-(dihydrolipoyl)lysine <=> CoA + [Dihydrolipoyllysine-residue acetyltransferase] S-acetyldihydrolipoyllysine (R02569, EC 2.3.1.12). Catalysed by pyruvate dehydrogenase E2 component (dihydrolipoyllysine-residue acetyltransferase): pdhC (BRADO4084).
  Alternative to steps 1-3: Pyruvate => Acetyl-CoA. Pyruvate + CoA + NAD+ <=> Acetyl-CoA + CO2 + NADH + H+ (R00209, EC 1.2.1.104). Catalysed by pyruvate dehydrogenase E1 component subunit alpha: pdhA; pyruvate dehydrogenase E1 component subunit beta: pdhB; pyruvate dehydrogenase E1 component: BRADO2485; dihydrolipoyl dehydrogenase: lpd (BRADO0409), lpD (BRADO4083); pyruvate dehydrogenase E2 component (dihydrolipoyllysine-residue acetyltransferase): pdhC. Alternatively: 2 Reduced ferredoxin + Acetyl-CoA + CO2 + 2 H+ <=> 2 Oxidized ferredoxin + Pyruvate + CoA (R01196, EC 1.2.7.11). Catalysed by 2-oxoglutarate/2-oxoacid ferredoxin oxidoreductase subunit alpha: BRADO5801; 2-oxoglutarate/2-oxoacid ferredoxin oxidoreductase subunit beta: BRADO5802.
4) Enzyme N6-(dihydrolipoyl)lysine <=> Enzyme N6-(lipoyl)lysine. Enzyme N6-(dihydrolipoyl)lysine + NAD+ <=> Enzyme N6-(lipoyl)lysine + NADH + H+ (R07618, EC 1.8.1.4). Catalysed by dihydrolipoyl dehydrogenase: lpd, lpD.

[Further reactions]
  alpha-D-Glucose <=> beta-D-Glucose (R01602, EC 5.1.3.3). Catalysed by aldose 1-epimerase: BRADO1815.
  beta-D-Glucose => beta-D-Glucose 6-phosphate. ATP + beta-D-Glucose <=> ADP + beta-D-Glucose 6-phosphate (R01600, EC 2.7.1.2). Catalysed by glucokinase: glk.
  alpha-D-Glucose 6-phosphate <=> beta-D-Glucose 6-phosphate (R02739, EC 5.3.1.9). Catalysed by transaldolase / glucose-6-phosphate isomerase: BRADO5809.
  alpha-D-Glucose 6-phosphate <=> beta-D-Fructose 6-phosphate (R02740, EC 5.3.1.9). Catalysed by transaldolase / glucose-6-phosphate isomerase: BRADO5809.
  Pyruvate <=> Phosphoenolpyruvate. ATP + Pyruvate + H2O <=> AMP + Phosphoenolpyruvate + Orthophosphate (R00199, EC 2.7.9.2). Catalysed by pyruvate, water dikinase: pps (BRADO1573).
  Pyruvate <=> Phosphoenolpyruvate. ATP + Pyruvate + Orthophosphate <=> AMP + Phosphoenolpyruvate + Diphosphate (R00206, EC 2.7.9.1). Catalysed by pyruvate, orthophosphate dikinase: ppdK (BRADO2034), BRADO6353.
  Acetate => Acetyl-CoA. ATP + Acetate + CoA <=> AMP + Diphosphate + Acetyl-CoA (R00235, EC 6.2.1.1). Catalysed by acetyl-CoA synthetase: acsA (BRADO0344), BRADO1339, BRADO3141.
  Acetaldehyde <=> Acetate. Acetaldehyde + NAD+ + H2O <=> Acetate + NADH + H+ (R00710, EC 1.2.1.3). Catalysed by aldehyde dehydrogenase (NAD+): BRADO2486, BRADO5849.
  Acetaldehyde <=> Acetate. Acetaldehyde + NADP+ + H2O <=> Acetate + NADPH + H+ (R00711, EC 1.2.1.-). Catalysed by aldehyde dehydrogenase: aldB (BRADO1387).
  Ethanol <=> Acetaldehyde. Ethanol + NAD+ <=> Acetaldehyde + NADH + H+ (R00754, EC 1.1.1.1). Catalysed by S-(hydroxymethyl)glutathione dehydrogenase / alcohol dehydrogenase: adh (BRADO0921), adhC (BRADO5486); alcohol dehydrogenase, propanol-preferring: BRADO2457, adhA (BRADO2866), BRADO3321, BRADO5308.
  D-Glucose 1-phosphate => alpha-D-Glucose. D-Glucose 1-phosphate + H2O <=> alpha-D-Glucose + Orthophosphate (R00947, EC 3.1.3.10). Catalysed by glucose-1-phosphatase: BRADO4115.
  D-Glucose 1-phosphate <=> alpha-D-Glucose 6-phosphate (R00959, EC 5.4.2.2). Catalysed by phosphoglucomutase: pgm (BRADO1937); phosphomannomutase / phosphoglucomutase: BRADO0757.
  Ethanol <=> Acetaldehyde. Ethanol + 2 Ferricytochrome c <=> 2 Ferrocytochrome c + Acetaldehyde + 2 H+ (R05198, EC 1.1.2.8). Catalysed by alcohol dehydrogenase (cytochrome c): BRADO1707, BRADO3897, BRADO5480.

[Modules complete in this genome]
  Glycolysis, core module involving three-carbon compounds (M00002)
  Gluconeogenesis, oxaloacetate => fructose-6P (M00003)
  Glycolysis (Embden-Meyerhof pathway), glucose => pyruvate (M00001)
  Pyruvate oxidation, pyruvate => acetyl-CoA (M00307)
